A KEGG organism pathway
Organism: Corynebacterium pseudotuberculosis PAT10 (Prokaryotes > Bacteria > Actinomycetota > Corynebacterium)
The steps and any description are KEGG's general ones. This genome's genes are matched to them by orthology.

Genes
* rne (CpPAT10_1588): Ribonuclease E/G family [K08300; EC 3.1.26.12]
* eno (CpPAT10_0712): Enolase [K01689; EC 4.2.1.11]
* pnp (CpPAT10_1264): Polyribonucleotide nucleotidyltransferase [K00962; EC 2.7.7.8]
* deaD1 (CpPAT10_0809): DEAD-box helicase [K05592; EC 5.6.2.7]
* rho (CpPAT10_0835): Transcription termination factor Rho [K03628]
* CpPAT10_1260: Ribonuclease j Rv2752c [K12574; EC 3.1.-.-]
* dnaK (CpPAT10_1900): Chaperone protein DnaK [K04043]
* groEL (CpPAT10_0424): Chaperonin [K04077; EC 5.6.1.7]
* groEL1 (CpPAT10_1809): Chaperonin GroEL [K04077; EC 5.6.1.7]
* pvdS (CpPAT10_0687): Transcriptional regulatory protein PvdS [K22468; EC 2.7.4.34]
* CpPAT10_1806: Polyphosphate kinase 2 [K22468; EC 2.7.4.34]
* cca (CpPAT10_2098): tRNA nucleotidyltransferase [K00974; EC 2.7.7.72, 3.1.3.-, 3.1.4.-]

The pathway described above: RNA degradation - Corynebacterium pseudotuberculosis PAT10
KEGG pathway cpz03018
Class: Genetic Information Processing > Folding, sorting and degradation
